One subsystem of KBase model GCF_000009365.1, a genome-scale metabolic model of Alcanivorax borkumensis SK2: 16 reactions and 7 genes.
The model file names no subsystems; reactions are grouped by the subsystem or pathway that their identifiers have in BiGG, VMH, KEGG or MetaCyc, so a group may be only a fragment of its pathway.

1. Cob(1)alamin transport via ABC system, EC 3.6.3.33
   H2O [cytosol] + ATP [cytosol] + Cbl [extracellular space] → ADP [cytosol] + Phosphate [cytosol] + H+ [cytosol] + Cbl [cytosol]
   Genes: ABO_RS12145 and ABO_RS12150 and ABO_RS07810 and ABO_RS09550

2. D-glucosamine transport via PEP:Pyr PTS
   Phosphoenolpyruvate [cytosol] + GLUM [extracellular space] ⇌ Pyruvate [cytosol] + D-Glucosamine phosphate [cytosol]
   Genes: ABO_RS12905

3. D-fructose transport via PEP:Pyr PTS
   Phosphoenolpyruvate [cytosol] + D-Fructose [extracellular space] ⇌ Pyruvate [cytosol] + D-fructose-1-phosphate [cytosol]
   Genes: ABO_RS12905

4. mannitol transport via PEP:Pyr PTS
   Phosphoenolpyruvate [cytosol] + D-Mannitol [extracellular space] ⇌ Pyruvate [cytosol] + D-mannitol-1-phosphate [cytosol]
   Genes: ABO_RS12905

5. maltose transport via PEP:Pyr PTS
   Phosphoenolpyruvate [cytosol] + Maltose [extracellular space] ⇌ Pyruvate [cytosol] + maltose-6-phosphate [cytosol]
   Genes: ABO_RS12905

6. sucrose transport via PEP:Pyr PTS
   Phosphoenolpyruvate [cytosol] + Sucrose [extracellular space] ⇌ Pyruvate [cytosol] + 6-Phosphosucrose [cytosol]
   Genes: ABO_RS12905

7. Galactitol transport via PEP:Pyr PTS
   Phosphoenolpyruvate [cytosol] + Dulcose [extracellular space] ⇌ Pyruvate [cytosol] + Galactitol 1-phosphate [cytosol]
   Genes: ABO_RS12905

8. N-Acetyl-D-glucosamine transport via PEP:Pyr PTS
   Phosphoenolpyruvate [cytosol] + N-Acetyl-D-glucosamine [extracellular space] ⇌ Pyruvate [cytosol] + N-Acetyl-D-glucosamine 6-phosphate [cytosol]
   Genes: ABO_RS12905

9. arbutin transport via PEP:Pyr PTS
   Phosphoenolpyruvate [cytosol] + Ursin [extracellular space] ⇌ Pyruvate [cytosol] + Arbutin-6P [cytosol]
   Genes: ABO_RS12905

10. D-sorbitol transport via PEP:Pyr PTS
   Phosphoenolpyruvate [cytosol] + Sorbitol [extracellular space] ⇌ Pyruvate [cytosol] + Sorbitol 6-phosphate [cytosol]
   Genes: ABO_RS12905

11. D-mannose transport via PEP:Pyr PTS
   Phosphoenolpyruvate [cytosol] + D-Mannose [extracellular space] ⇌ Pyruvate [cytosol] + D-mannose-6-phosphate [cytosol]
   Genes: ABO_RS12905

12. D-glucose transport via PEP:Pyr PTS
   D-Glucose [extracellular space] + Phosphoenolpyruvate [cytosol] ⇌ Pyruvate [cytosol] + D-glucose-6-phosphate [cytosol]
   Genes: ABO_RS12905

13. trehalose transport via PEP:Pyr PTS
   Phosphoenolpyruvate [cytosol] + TRHL [extracellular space] ⇌ Pyruvate [cytosol] + Trehalose 6-phosphate [cytosol]
   Genes: ABO_RS12905

14. Na+/glutamate symport
   L-Glutamate [extracellular space] + Na+ [extracellular space] ⇌ L-Glutamate [cytosol] + Na+ [cytosol]
   Genes: ABO_RS08375

15. formate transport in via proton symport
   Formate [extracellular space] + H+ [extracellular space] ⇌ Formate [cytosol] + H+ [cytosol]
   Genes: ABO_RS08620

16. manganese transport in via proton symport, EC 2.A.55.-.-
   Mn2+ [extracellular space] + H+ [extracellular space] → Mn2+ [cytosol] + H+ [cytosol]

Genes: ABO_RS12145, ABO_RS12150, ABO_RS07810, ABO_RS09550, ABO_RS12905, ABO_RS08375, ABO_RS08620

Subsystem: Transport, Inner Membrane